Phenylobacterium-zucineum (paromita98/RECONSTRUCTION-OF-GENOME-SCALE-METABOLIC-MODEL): factor 420 biosynthesis II (mycobacteria)
Organism: Phenylobacterium zucineum
5 reactions and 1 gene.

reaction | equation | compartment | EC | gene rule | PMID
rxn03079_c0: 5,10-Methylenetetrahydromethanopterin:coenzyme-F420 oxidoreductase | H+ + Coenzyme F420 + 5,10-Methylenetetrahydromethanopterin <=> Reduced coenzyme F420 + 5,10-Methenyltetrahydromethanopterin | cytosol | 1.5.98.1 | - | -
rxn16233_c0: 4-hydroxyphenylpyruvate:5-amino-6-(D-ribitylamino)uracil 4-hydroxybenzyltransferase | H2O + 4--1-D-Ribitylamino-5-aminouracil + 2 S-Adenosyl-L-methionine + p-hydroxyphenylpyruvate => 2 H+ + NH3 + 2 L-Methionine + Oxalate + 2 5'-Deoxyadenosine + 7,8-didemethyl-8-hydroxy-5-deazariboflavin | cytosol | 2.5.1.147, 2.5.1.77, 4.3.1.32 | NC_011144_1_2913058_2910869 | -
rxn16235_c0: (2S)-lactyl-2-diphospho-5'-guanosine:7,8-didemethyl-8-hydroxy-5-deazariboflavin lactylphosphotransferase | 7,8-didemethyl-8-hydroxy-5-deazariboflavin + lactyl-(2)-diphospho-(5')-guanosine => H+ + GMP + 10-[(2S,3S,4R)-5-{[(1S)-1-carboxylatoethyl phosphonato]oxy}-2,3,4-trihydroxypentyl]-8-hydroxy- 2,4-dioxo-2H,3H,4H,10H-pyrimido[4,5-b]quinolin-3-ide | cytosol | 2.7.8.28 | - | -
rxn42355_c0 | 4--1-D-Ribitylamino-5-aminouracil + S-Adenosyl-L-methionine + L-Tyrosine => 2 H+ + L-Methionine + 5'-Deoxyadenosine + Iminoglycine + 1-({5-amino-5-[(4-hydroxyphenyl)methyl]-2,6-dioxo-1,2,5,6-tetrahydropyrimidin-4-yl}amino)-1-deoxy-D-ribitol | cytosol | 2.5.1.147, 2.5.1.77, 4.3.1.32 | NC_011144_1_2913058_2910869 | -
rxn43368_c0 | S-Adenosyl-L-methionine + 1-({5-amino-5-[(4-hydroxyphenyl)methyl]-2,6-dioxo-1,2,5,6-tetrahydropyrimidin-4-yl}amino)-1-deoxy-D-ribitol => NH3 + L-Methionine + 5'-Deoxyadenosine + 7,8-didemethyl-8-hydroxy-5-deazariboflavin | cytosol | 2.5.1.147, 2.5.1.77, 4.3.1.32 | NC_011144_1_2913058_2910869 | -